Fluorobenzoate degradation in Escherichia coli B799
Subsystem of AGORA2 Escherichia coli B799, a genome-scale metabolic model of Escherichia coli B799, version 2.01. It holds 3 reactions and 1 gene.

reaction | equation | compartment | EC | gene rule | PMID
3FCHDCOR: 3-fluorocyclohexadiene-cis,cis-1,2-diol-1-carboxylate:NAD+oxidoreductase (decarboxylating) | 3-Fluorocyclohexadiene-cis,cis-1,2-diol-1-carboxylate + NAD+ → 3-Fluorocatechol + CO2 + NADH | cytosol | - | WP_000347633.1 | -
4FCHDCOR: 4-fluorocyclohexadiene-cis,cis-1,2-diol-1-carboxylate:NAD+oxidoreductase (decarboxylating) | 4-Fluorocyclohexadiene-cis,cis-1,2-diol-1-carboxylate + NAD+ ⇌ 4-Fluorocatechol + CO2 + NADH | cytosol | - | WP_000347633.1 | -
5FCHDCOR: 5-Fluorocyclohexadiene-cis,cis-1,2-diol-1-carboxylate:NAD+oxidoreductase (decarboxylating) | 5-Fluorocyclohexadiene-cis,cis-1,2-diol-1-carboxylate + NAD+ ⇌ 4-Fluorocatechol + CO2 + NADH | cytosol | - | WP_000347633.1 | -